Path2Models BMID000000142393: Carbon fixation in photosynthetic organisms
Organism: Actinoplanes sp. (strain ATCC 31044 / CBS 674.73 / SE50/110)
19 reactions and 24 genes.
The model assigns no subsystems; reactions are grouped by the KEGG pathway of their KEGG reaction, so a group may be only a fragment of its pathway. Arrows are two-way because the pipeline did not curate directions.

- D-fructofuranose 1,6-bisphosphate(4-) ⇌ D-glyceraldehyde 3-phosphate + glycerone phosphate in the intracellular. D-fructose-1,6-bisphosphate D-glyceraldehyde-3-phosphate-lyase (glycerone-phosphate-forming) (EC 4.1.2.13), encoded by ACPL_218.
- H(+) + NADH(2-) + 3-phosphonato-D-glyceroyl phosphate(4-) ⇌ D-glyceraldehyde 3-phosphate + NAD(+) + phosphate in the intracellular. D-glyceraldehyde-3-phosphate:NAD+ oxidoreductase (phosphorylating) (EC 1.2.1.12, 1.2.1.13, 1.2.1.59), encoded by ACPL_1854 or ACPL_5368.
- glycerone phosphate ⇌ D-glyceraldehyde 3-phosphate in the intracellular. D-glyceraldehyde-3-phosphate aldose-ketose-isomerase (EC 5.3.1.1), encoded by ACPL_1856.
- sedoheptulose 7-phosphate(2-) + D-glyceraldehyde 3-phosphate ⇌ D-xylulose 5-phosphate(2-) + D-ribose 5-phosphate in the intracellular. Sedoheptulose-7-phosphate:D-glyceraldehyde-3-phosphate glycolaldehyde transferase (EC 2.2.1.1), encoded by ACPL_1865 or ACPL_7487 or ACPL_7488 or ACPL_8261 or ACPL_8262.
- D-ribulose 5-phosphate(2-) ⇌ D-ribose 5-phosphate in the intracellular. D-ribose-5-phosphate aldose-ketose-isomerase (EC 5.3.1.20, 5.3.1.6), encoded by ACPL_1328.
- D-xylulose 5-phosphate(2-) ⇌ D-ribulose 5-phosphate(2-) in the intracellular. D-Ribulose-5-phosphate 3-epimerase (EC 5.1.3.1), encoded by ACPL_6461.
- D-xylulose 5-phosphate(2-) + D-erythrose 4-phosphate(2-) ⇌ D-glyceraldehyde 3-phosphate + beta-D-fructofuranose 6-phosphate(2-) in the intracellular. D-Fructose 6-phosphate:D-glyceraldehyde-3-phosphate glycolaldehyde transferase (EC 2.2.1.1), encoded by ACPL_1865 or ACPL_7487 or ACPL_7488 or ACPL_8261 or ACPL_8262.
- H(+) + 3-phosphonato-D-glyceroyl phosphate(4-) + NADPH ⇌ NADP(+) + D-glyceraldehyde 3-phosphate + phosphate in the intracellular. D-glyceraldehyde-3-phosphate:NADP+ oxidoreductase (phosphorylating) (EC 1.2.1.13, 1.2.1.59), encoded by ACPL_1854 or ACPL_5368.
- H(+) + oxaloacetate + NADPH ⇌ NADP(+) + (S)-malate in the intracellular. (S)-malate:NADP+ oxidoreductase (EC 1.1.1.299, 1.1.1.82), encoded by ACPL_2382.
- H(+) + NADH(2-) + oxaloacetate ⇌ NAD(+) + (S)-malate in the intracellular. (S)-malate:NAD+ oxidoreductase (EC 1.1.1.299, 1.1.1.37, 1.1.1.38), encoded by ACPL_2382.
- NAD(+) + (S)-malate ⇌ NADH(2-) + CO(2) + pyruvate in the intracellular. (S)-malate:NAD+ oxidoreductase (decarboxylating) (EC 1.1.1.38, 1.1.1.39, 1.1.1.40, 4.1.1.3), encoded by ACPL_7154 or ACPL_7551.
- H(+) + oxaloacetate + phosphate ⇌ CO(2) + H2O + phosphoenolpyruvate in the intracellular. phosphate:oxaloacetate carboxy-lyase (adding phosphate;phosphoenolpyruvate-forming) (EC 4.1.1.31), encoded by ACPL_925 or ACPL_7711.
- CO(2) + ADP + phosphoenolpyruvate ⇌ ATP + oxaloacetate in the intracellular. ATP:oxaloacetate carboxy-lyase (transphosphorylating;phosphoenolpyruvate-forming) (EC 4.1.1.49), encoded by ACPL_7711 or ACPL_925.
- oxaloacetate + L-glutamate ⇌ 2-oxoglutarate + L-aspartate(1-) in the intracellular. L-Aspartate:2-oxoglutarate aminotransferase (EC 2.6.1.1), encoded by ACPL_6083 or ACPL_6750.
- pyruvate + L-glutamate ⇌ 2-oxoglutarate + L-alanine zwitterion in the intracellular. L-Alanine:2-oxoglutarate aminotransferase (EC 2.6.1.2), encoded by ACPL_6750 or ACPL_5389 or ACPL_6335 or ACPL_6083.
- pyruvate + ATP + phosphate ⇌ H(+) + diphosphate(3-) + AMP + phosphoenolpyruvate in the intracellular. ATP:pyruvate,phosphate phosphotransferase (EC 2.7.9.1), encoded by ACPL_3075.
- H2O + D-fructofuranose 1,6-bisphosphate(4-) ⇌ beta-D-fructofuranose 6-phosphate(2-) + phosphate in the intracellular. D-Fructose-1,6-bisphosphate 1-phosphohydrolase (EC 3.1.3.11), encoded by ACPL_7704 or ACPL_1686.
- D-erythrose 4-phosphate(2-) + glycerone phosphate ⇌ sedoheptulose 1,7-bisphosphate(4-) in the intracellular. Sedoheptulose 1,7-bisphosphate D-glyceraldehyde-3-phosphate-lyase (EC 4.1.2.-, 4.1.2.13), encoded by ACPL_218.
- 3-phosphonato-D-glyceroyl phosphate(4-) + ADP ⇌ 3-phospho-D-glycerate + ATP in the intracellular. ATP:3-phospho-D-glycerate 1-phosphotransferase (EC 2.7.2.3), encoded by ACPL_1855.

Genes: ACPL_218, ACPL_1854, ACPL_5368, ACPL_1856, ACPL_7704, ACPL_1686, ACPL_1855, ACPL_2382, ACPL_1865, ACPL_7487, ACPL_7488, ACPL_8261, ACPL_8262, ACPL_1328, ACPL_6461, ACPL_6083, ACPL_6750, ACPL_5389, ACPL_6335, ACPL_925, ACPL_7711, ACPL_3075, ACPL_7154, ACPL_7551